Glucocorticoid biosynthesis in Homo sapiens
Subsystem of blankName (saracardoso/Metabolic_Models), a genome-scale metabolic model of Homo sapiens. It holds 11 reactions and 8 genes.

1. MAR01979, EC 1.1.1.145
   NAD+ + pregnenolone => H+ + NADH + pregn-5-ene-3,20-dione  (cytosol)
   Genes: HSD3B1 or HSD3B2
   Evidence: PMID 2243100, 2770297, 1944309, 12832414
   Rhea 43925, 43924; KEGG R02216; MetaNetX MNXR123732 Closed in the default model.

2. MAR01980, EC 5.3.3.1
   pregn-5-ene-3,20-dione => progesterone  (cytosol)
   Genes: HSD3B1 or HSD3B2
   Evidence: PMID 2243100, 2770297, 1944309, 12832414
   Rhea 43929, 43928; MetaNetX MNXR123733 Closed in the default model.

3. MAR01981, EC 1.14.99.9
   H+ + NADPH + O2 + progesterone => 17alpha-hydroxyprogesterone + H2O + NADP+  (cytosol)
   Genes: CYP17A1
   Evidence: PMID 10406467
   MetaNetX MNXR124743

4. MAR01985, EC 1.14.99.-
   17alpha-hydroxyprogesterone + NADPH + O2 => 4-androstene-3,17-dione + acetate + H2O + NADP+  (cytosol)
   Genes: CYP17A1 or BCO2
   Evidence: PMID 7578007, 10049998, 10049998, 7578007
   KEGG R08206; MetaNetX MNXR102258 Closed in the default model.

5. MAR01988, EC 1.14.99.10
   17alpha-hydroxyprogesterone + H+ + NADPH + O2 => 11-deoxycortisol + H2O + NADP+  (cytosol)
   Genes: CYP21A2
   Evidence: PMID 3487786, 3038528
   MetaNetX MNXR124767 Closed in the default model.

6. MAR01987, EC 1.14.99.-
   17alpha-hydroxyprogesterone + NADPH + O2 <=> 4-androstene-3,17-dione + acetate + H2O + NADP+  (endoplasmic reticulum)
   Genes: CYP17A1 or BCO2
   Evidence: PMID 7578007, 10049998, 10049998, 7578007
   KEGG R08206

7. MAR01995, EC 1.14.15.4
   11-deoxycortisol + H+ + NADPH + O2 => cortisol + H2O + NADP+  (mitochondria)
   Genes: CYP11B1 or CYP11B2
   Evidence: PMID 2592361, 1741400, 9536209
   KEGG R02843; MetaNetX MNXR107770, MNXR124769 Closed in the default model.

8. MAR02000, EC 1.14.15.4, 1.14.99.-
   cortisol + H+ + 2 NADPH + O2 => 11beta-hydroxyandrost-4-ene-3,17-dione + acetate + 2 H2O + 2 NADP+  (mitochondria)
   Genes: CYP17A1 or CYP11B1 or CYP11B2 or BCO2
   Evidence: PMID 10049998
   MetaNetX MNXR103723

9. MAR01996, EC 1.1.1.146
   cortisol + NADP+ => cortisone + H+ + NADPH  (cytosol)
   Genes: HSD11B1
   Evidence: PMID 1885595
   KEGG R02836; MetaNetX MNXR107764

10. MAR01999, EC 1.14.15.4, 1.14.99.9
   cortisol + H+ + 2 NADPH + O2 => 11beta-hydroxyandrost-4-ene-3,17-dione + acetate + 2 H2O + 2 NADP+  (cytosol)
   Genes: CYP17A1 or CYP11B1 or CYP11B2 or BCO2
   Evidence: PMID 10049998
   MetaNetX MNXR103723

11. MAR02001, EC 1.14.15.4, 1.14.99.-
   cortisol + H+ + 2 NADPH + O2 => 11beta-hydroxyandrost-4-ene-3,17-dione + acetate + 2 H2O + 2 NADP+  (endoplasmic reticulum)
   Genes: CYP17A1 or CYP11B1 or CYP11B2 or BCO2
   Evidence: PMID 10049998
   MetaNetX MNXR103724 Closed in the default model.